Estrogen metabolism in Homo sapiens
Subsystem of blankName (saracardoso/Metabolic_Models), a genome-scale metabolic model of Homo sapiens. It holds 62 reactions and 71 genes.

1. MAR02029, EC 1.14.14.1
   2 H+ + O2 + testosterone => 19-hydroxytestosterone + H2O  (cytosol)
   Genes: CYP3A43 or CYP2D6 or CYP3A5 or CYP2C18 or CYP2E1 or CYP2J2 or CYP19A1 or CYP1B1 or CYP2C9 or CYP2C8 or CYP1A1 or CYP1A2 or CYP4B1 or CYP2U1 or CYP3A4 or CYP3A7 or CYP2C19 or CYP2S1 or CYP4F11 or CYP4Z1 or CYP4F12 or CYP4X1 or CYP4F8 or CYP2B6 or CYP2F1 or CYP2A13 or CYP2A7 or CYP2A6 or CYP3A7-CYP3A51P

2. MAR02030, EC 1.14.14.1
   19-hydroxytestosterone + 2 H+ + O2 => 19-oxo-testosterone + 2 H2O  (cytosol)
   Genes: CYP3A43 or CYP2D6 or CYP3A5 or CYP2C18 or CYP2E1 or CYP2J2 or CYP19A1 or CYP1B1 or CYP2C9 or CYP2C8 or CYP1A1 or CYP1A2 or CYP4B1 or CYP2U1 or CYP3A4 or CYP3A7 or CYP2C19 or CYP2S1 or CYP4F11 or CYP4Z1 or CYP4F12 or CYP4X1 or CYP4F8 or CYP2B6 or CYP2F1 or CYP2A13 or CYP2A7 or CYP2A6 or CYP3A7-CYP3A51P Closed in the default model.

3. MAR02031, EC 1.14.14.1
   19-oxo-testosterone + NADPH + O2 => estradiol-17beta + formate + H2O + NADP+  (cytosol)
   Genes: CYP3A43 or CYP2D6 or CYP3A5 or CYP2C18 or CYP2E1 or CYP2J2 or CYP19A1 or CYP1B1 or CYP2C9 or CYP2C8 or CYP1A1 or CYP1A2 or CYP4B1 or CYP2U1 or CYP3A4 or CYP3A7 or CYP2C19 or CYP2S1 or CYP4F11 or CYP4Z1 or CYP4F12 or CYP4X1 or CYP4F8 or CYP2B6 or CYP2F1 or CYP2A13 or CYP2A7 or CYP2A6 or CYP3A7-CYP3A51P Closed in the default model.

4. MAR02042, EC 1.14.14.1
   estradiol-17beta + H+ + NADPH + O2 => 2-hydroxyestradiol-17beta + H2O + NADP+  (cytosol)
   Genes: CYP3A43 or CYP2D6 or CYP3A5 or CYP2C18 or CYP2E1 or CYP2J2 or CYP19A1 or CYP1B1 or CYP2C9 or CYP2C8 or CYP1A1 or CYP1A2 or CYP4B1 or CYP2U1 or CYP3A4 or CYP3A7 or CYP2C19 or CYP2S1 or CYP4F11 or CYP4Z1 or CYP4F12 or CYP4X1 or CYP4F8 or CYP2B6 or CYP2F1 or CYP2A13 or CYP2A7 or CYP2A6
   Evidence: PMID 9380738

5. MAR02044, EC 2.1.1.6
   2-hydroxy-3-methoxy-17beta-estradiol + H+ + SAH <=> 2-hydroxyestradiol-17beta + SAM  (cytosol)
   Genes: COMT or LRRC51 or TOMT
   Evidence: PMID 9380738, 11559542, 9380738, 11559542, 11559542, 9380738, 9380738, 11559542

6. MAR02045, EC 2.1.1.6
   2-hydroxyestradiol-17beta + SAM <=> 2-methoxyestradiol-17beta + H+ + SAH  (cytosol)
   Genes: COMT or LRRC51 or TOMT
   Evidence: PMID 11559542

7. MAR02099, EC 1.11.1.7, 1.11.1.8, 1.11.2.2
   17beta-estradiol-2,3-semiquinone + 2 H2O <=> 2-hydroxyestradiol-17beta + H+ + H2O2  (cytosol)
   Genes: MPO or TPO or PRDX6 or EPX or LPO

8. MAR02046, EC 1.14.13.67
   estradiol-17beta + H+ + NADPH + O2 => 4-hydroxy-17beta-estradiol + H2O + NADP+  (cytosol)
   Genes: CYP3A4
   Evidence: PMID 1449532, 9380738, 9380738, 1449532, 1449532, 9380738, 9380738, 1449532 Closed in the default model.

9. MAR02048, EC 2.1.1.6
   4-hydroxy-17beta-estradiol + SAM <=> 4-methoxy-17beta-estradiol + H+ + SAH  (cytosol)
   Genes: COMT or LRRC51 or TOMT
   Evidence: PMID 9380738, 11559542, 11559542, 11559542, 11559542, 9380738, 9380738, 9380738

10. MAR02088, EC 1.11.1.7, 1.11.1.8, 1.11.2.2
   17beta-estradiol-3,4-semiquinone + 2 H2O <=> 4-hydroxy-17beta-estradiol + H2O2  (cytosol)
   Genes: MPO or TPO or PRDX6 or EPX or LPO

11. MAR02032, EC 1.14.14.1
   4-androstene-3,17-dione + 2 H+ + O2 => 19-hydroxyandrostenedione + H2O  (cytosol)
   Genes: CYP3A43 or CYP2D6 or CYP3A5 or CYP2C18 or CYP2E1 or CYP2J2 or CYP19A1 or CYP1B1 or CYP2C9 or CYP2C8 or CYP1A1 or CYP1A2 or CYP4B1 or CYP2U1 or CYP3A4 or CYP3A7 or CYP2C19 or CYP2S1 or CYP4F11 or CYP4Z1 or CYP4F12 or CYP4X1 or CYP4F8 or CYP2B6 or CYP2F1 or CYP2A13 or CYP2A7 or CYP2A6 or CYP3A7-CYP3A51P Closed in the default model.

12. MAR02033, EC 1.14.14.1
   19-hydroxyandrostenedione + 2 H+ + O2 => 19-oxoandrostenedione + 2 H2O  (cytosol)
   Genes: CYP3A43 or CYP2D6 or CYP3A5 or CYP2C18 or CYP2E1 or CYP2J2 or CYP19A1 or CYP1B1 or CYP2C9 or CYP2C8 or CYP1A1 or CYP1A2 or CYP4B1 or CYP2U1 or CYP3A4 or CYP3A7 or CYP2C19 or CYP2S1 or CYP4F11 or CYP4Z1 or CYP4F12 or CYP4X1 or CYP4F8 or CYP2B6 or CYP2F1 or CYP2A13 or CYP2A7 or CYP2A6 or CYP3A7-CYP3A51P Closed in the default model.

13. MAR02034, EC 1.14.14.1
   19-oxoandrostenedione + NADPH + O2 => estrone + formate + H2O + NADP+  (cytosol)
   Genes: CYP3A43 or CYP2D6 or CYP3A5 or CYP2C18 or CYP2E1 or CYP2J2 or CYP19A1 or CYP1B1 or CYP2C9 or CYP2C8 or CYP1A1 or CYP1A2 or CYP4B1 or CYP2U1 or CYP3A4 or CYP3A7 or CYP2C19 or CYP2S1 or CYP4F11 or CYP4Z1 or CYP4F12 or CYP4X1 or CYP4F8 or CYP2B6 or CYP2F1 or CYP2A13 or CYP2A7 or CYP2A6 or CYP3A7-CYP3A51P Closed in the default model.

14. MAR02036, EC 1.1.1.62
   estrone + H+ + NADPH => estradiol-17beta + NADP+  (cytosol)
   Genes: HSD17B6 or HSD17B2 or HSD17B1 or HSD17B7 or HSD17B12 or HSD17B11 or HSD17B8
   Evidence: PMID 19027824 Closed in the default model.

15. MAR02037, EC 2.8.2.4
   estrone + PAPS => estrone 3-sulfate + H+ + PAP  (cytosol)
   Genes: SULT1E1 or SULT1A1 or SULT1A3

16. MAR02038, EC 3.1.6.1, 3.1.6.2
   estrone 3-sulfate + H2O => estrone + H+ + sulfate  (cytosol)
   Genes: ARSD or STS or ARSL

17. MAR02049, EC 1.14.13.67
   estrone + H+ + NADPH + O2 => 4-hydroxyestrone + H2O + NADP+  (cytosol)
   Genes: CYP3A4
   Evidence: PMID 9380738, 1449532, 9380738, 9380738, 9380738, 1449532, 1449532, 1449532

18. MAR02052, EC 2.1.1.6
   4-hydroxyestrone + SAM <=> 4-methoxyestrone + H+ + SAH  (cytosol)
   Genes: COMT or LRRC51 or TOMT
   Evidence: PMID 9380738, 11559542, 11559542, 11559542, 9380738, 11559542, 9380738, 9380738

19. MAR02076, EC 1.11.1.7, 1.11.1.8, 1.11.2.2
   4-hydroxyestrone + H+ + H2O2 <=> estrone-3,4-semiquinone + 2 H2O  (cytosol)
   Genes: MPO or TPO or PRDX6 or EPX or LPO

20. MAR02079
   estrone-3,4-semiquinone + O2 => estrone-3,4-quinone + H+ + O2-  (cytosol)
   Evidence: PMID 9380738, 9380738, 9380738

21. MAR02083, EC 2.5.1.18
   4-hydroxyestrone-2-S-glutathione <=> estrone-3,4-quinone + GSH  (cytosol)
   Genes: MGST1 or GSTO2 or GSTP1 or MGST2 or GSTT2 or GSTZ1 or GSTT2B or GSTM1 or GSTM5 or GSTM3 or MGST3 or GSTO1 or HPGDS or GSTM4 or GSTA4 or GSTA3 or GSTA5 or GSTK1 or GSTM2 or GSTA1 or GSTA2
   Evidence: PMID 9380738, 12119004, 12119004, 12119004, 9380738, 12119004, 9380738, 9380738

22. MAR02068, EC 2.5.1.18
   2-hydroxyestrone-1-S-glutathione <=> estrone-2,3-quinone + GSH  (cytosol)
   Genes: MGST1 or GSTO2 or GSTP1 or MGST2 or GSTT2 or GSTZ1 or GSTT2B or GSTM1 or GSTM5 or GSTM3 or MGST3 or GSTO1 or HPGDS or GSTM4 or GSTA4 or GSTA3 or GSTA5 or GSTK1 or GSTM2 or GSTA1 or GSTA2
   Evidence: PMID 9380738, 12119004, 12119004, 12119004, 12119004, 9380738, 9380738, 9380738

23. MAR02072, EC 2.5.1.18
   2-hydroxyestrone-4-S-glutathione <=> estrone-2,3-quinone + GSH  (cytosol)
   Genes: MGST1 or GSTO2 or GSTP1 or MGST2 or GSTT2 or GSTZ1 or GSTT2B or GSTM1 or GSTM5 or GSTM3 or MGST3 or GSTO1 or HPGDS or GSTM4 or GSTA4 or GSTA3 or GSTA5 or GSTK1 or GSTM2 or GSTA1 or GSTA2
   Evidence: PMID 9380738

24. MAR02095, EC 2.5.1.18
   17beta-estradiol-3,4-quinone + GSH <=> 4-hydroxy-17beta-estradiol-2-S-glutathione  (cytosol)
   Genes: MGST1 or GSTO2 or GSTP1 or MGST2 or GSTT2 or GSTZ1 or GSTT2B or GSTM1 or GSTM5 or GSTM3 or MGST3 or GSTO1 or HPGDS or GSTM4 or GSTA4 or GSTA3 or GSTA5 or GSTK1 or GSTM2 or GSTA1 or GSTA2
   Evidence: PMID 12119004, 9380738, 9380738, 12119004, 9380738, 12119004, 9380738, 12119004

25. MAR02106, EC 2.5.1.18
   17beta-estradiol-2,3-quinone + GSH <=> 2-hydroxy-17beta-estradiol-4-S-glutathione  (cytosol)
   Genes: MGST1 or GSTO2 or GSTP1 or MGST2 or GSTT2 or GSTZ1 or GSTT2B or GSTM1 or GSTM5 or GSTM3 or MGST3 or GSTO1 or HPGDS or GSTM4 or GSTA4 or GSTA3 or GSTA5 or GSTK1 or GSTM2 or GSTA1 or GSTA2
   Evidence: PMID 9705753

26. MAR02110, EC 2.5.1.18
   17beta-estradiol-2,3-quinone + GSH <=> 2-hydroxy-17beta-estradiol-1-S-glutathione  (cytosol)
   Genes: MGST1 or GSTO2 or GSTP1 or MGST2 or GSTT2 or GSTZ1 or GSTT2B or GSTM1 or GSTM5 or GSTM3 or MGST3 or GSTO1 or HPGDS or GSTM4 or GSTA4 or GSTA3 or GSTA5 or GSTK1 or GSTM2 or GSTA1 or GSTA2
   Evidence: PMID 9380738

27. MAR02053, EC 1.14.14.1
   estrone + H+ + NADPH + O2 => 16alpha-hydroxyestrone + H2O + NADP+  (cytosol)
   Genes: CYP3A43 or CYP2D6 or CYP3A5 or CYP2C18 or CYP2E1 or CYP2J2 or CYP19A1 or CYP1B1 or CYP2C9 or CYP2C8 or CYP1A1 or CYP1A2 or CYP4B1 or CYP2U1 or CYP3A4 or CYP3A7 or CYP2C19 or CYP2S1 or CYP4F11 or CYP4Z1 or CYP4F12 or CYP4X1 or CYP4F8 or CYP2B6 or CYP2F1 or CYP2A13 or CYP2A7 or CYP2A6
   Evidence: PMID 12038704, 10337002 Closed in the default model.

28. MAR02055, EC 1.14.13.67
   estrone + H+ + NADPH + O2 => 2-hydroxyestrone + H2O + NADP+  (cytosol)
   Genes: CYP3A4
   Evidence: PMID 9380738, 1449532, 9380738, 1449532, 9380738, 1449532, 9380738, 1449532

29. MAR02058, EC 2.1.1.6
   2-hydroxyestrone + SAM <=> 2-methoxyestrone + H+ + SAH  (cytosol)
   Genes: COMT or LRRC51 or TOMT
   Evidence: PMID 11559542, 9380738, 11559542, 9380738, 9380738, 11559542, 11559542, 9380738

30. MAR02060, EC 2.1.1.6
   2-hydroxy-3-methoxyestrone + H+ + SAH <=> 2-hydroxyestrone + SAM  (cytosol)
   Genes: COMT or LRRC51 or TOMT
   Evidence: PMID 9380738, 9380738, 11559542, 11559542, 9380738, 9380738, 11559542, 11559542

31. MAR02061, EC 1.11.1.7, 1.11.1.8, 1.11.2.2
   2-hydroxyestrone + H+ + H2O2 <=> estrone-2,3-semiquinone + 2 H2O  (cytosol)
   Genes: MPO or TPO or PRDX6 or EPX or LPO

32. MAR02064
   estrone-2,3-semiquinone + O2 => estrone-2,3-quinone + H+ + O2-  (cytosol)
   Evidence: PMID 9380738, 9380738, 9380738

33. MAR02043, EC 1.14.14.1
   estradiol-17beta + H+ + NADPH + O2 => 2-hydroxyestradiol-17beta + H2O + NADP+  (endoplasmic reticulum)
   Genes: CYP3A43 or CYP2D6 or CYP3A5 or CYP2C18 or CYP2E1 or CYP2J2 or CYP19A1 or CYP1B1 or CYP2C9 or CYP2C8 or CYP1A1 or CYP1A2 or CYP4B1 or CYP2U1 or CYP3A4 or CYP3A7 or CYP2C19 or CYP2S1 or CYP4F11 or CYP4Z1 or CYP4F12 or CYP4X1 or CYP4F8 or CYP2B6 or CYP2F1 or CYP2A13 or CYP2A7 or CYP2A6
   Evidence: PMID 9380738

34. MAR02047, EC 1.14.13.67
   estradiol-17beta + H+ + NADPH + O2 => 4-hydroxy-17beta-estradiol + H2O + NADP+  (endoplasmic reticulum)
   Genes: CYP3A4
   Evidence: PMID 1449532, 9380738, 9380738, 1449532, 1449532, 9380738, 9380738, 1449532 Closed in the default model.

35. MAR02051, EC 1.14.13.67
   estrone + H+ + NADPH + O2 => 4-hydroxyestrone + H2O + NADP+  (endoplasmic reticulum)
   Genes: CYP3A4
   Evidence: PMID 9380738, 1449532, 9380738, 9380738, 9380738, 1449532, 1449532, 1449532

36. MAR02078, EC 1.11.1.7, 1.11.1.8, 1.11.2.2
   4-hydroxyestrone + H+ + H2O2 <=> estrone-3,4-semiquinone + 2 H2O  (endoplasmic reticulum)
   Genes: MPO or TPO or PRDX6 or EPX or LPO

37. MAR02054, EC 1.14.14.1
   estrone + H+ + NADPH + O2 => 16alpha-hydroxyestrone + H2O + NADP+  (endoplasmic reticulum)
   Genes: CYP3A43 or CYP2D6 or CYP3A5 or CYP2C18 or CYP2E1 or CYP2J2 or CYP19A1 or CYP1B1 or CYP2C9 or CYP2C8 or CYP1A1 or CYP1A2 or CYP4B1 or CYP2U1 or CYP3A4 or CYP3A7 or CYP2C19 or CYP2S1 or CYP4F11 or CYP4Z1 or CYP4F12 or CYP4X1 or CYP4F8 or CYP2B6 or CYP2F1 or CYP2A13 or CYP2A7 or CYP2A6
   Evidence: PMID 12038704, 10337002

38. MAR02057, EC 1.14.13.67
   estrone + H+ + NADPH + O2 => 2-hydroxyestrone + H2O + NADP+  (endoplasmic reticulum)
   Genes: CYP3A4
   Evidence: PMID 9380738, 1449532, 9380738, 1449532, 9380738, 1449532, 9380738, 1449532

39. MAR02059, EC 2.1.1.6
   2-hydroxyestrone + SAM <=> 2-methoxyestrone + H+ + SAH  (endoplasmic reticulum)
   Genes: COMT or LRRC51 or TOMT
   Evidence: PMID 11559542, 9380738, 11559542, 9380738, 9380738, 11559542, 11559542, 9380738

40. MAR02063, EC 1.11.1.7, 1.11.1.8, 1.11.2.2
   2-hydroxyestrone + H+ + H2O2 <=> estrone-2,3-semiquinone + 2 H2O  (endoplasmic reticulum)
   Genes: MPO or TPO or PRDX6 or EPX or LPO

41. MAR02069, EC 2.5.1.18
   2-hydroxyestrone-1-S-glutathione <=> estrone-2,3-quinone + GSH  (mitochondria)
   Genes: MGST1 or GSTO2 or GSTP1 or MGST2 or GSTT2 or GSTZ1 or GSTT2B or GSTM1 or GSTM5 or GSTM3 or MGST3 or GSTO1 or HPGDS or GSTM4 or GSTA4 or GSTA3 or GSTA5 or GSTK1 or GSTM2 or GSTA1 or GSTA2
   Evidence: PMID 9380738, 12119004, 12119004, 12119004, 12119004, 9380738, 9380738, 9380738

42. MAR02073, EC 2.5.1.18
   2-hydroxyestrone-4-S-glutathione <=> estrone-2,3-quinone + GSH  (mitochondria)
   Genes: MGST1 or GSTO2 or GSTP1 or MGST2 or GSTT2 or GSTZ1 or GSTT2B or GSTM1 or GSTM5 or GSTM3 or MGST3 or GSTO1 or HPGDS or GSTM4 or GSTA4 or GSTA3 or GSTA5 or GSTK1 or GSTM2 or GSTA1 or GSTA2
   Evidence: PMID 9380738

43. MAR02084, EC 2.5.1.18
   4-hydroxyestrone-2-S-glutathione <=> estrone-3,4-quinone + GSH  (mitochondria)
   Genes: MGST1 or GSTO2 or GSTP1 or MGST2 or GSTT2 or GSTZ1 or GSTT2B or GSTM1 or GSTM5 or GSTM3 or MGST3 or GSTO1 or HPGDS or GSTM4 or GSTA4 or GSTA3 or GSTA5 or GSTK1 or GSTM2 or GSTA1 or GSTA2
   Evidence: PMID 9380738, 12119004, 12119004, 12119004, 9380738, 12119004, 9380738, 9380738

44. MAR02096, EC 2.5.1.18
   17beta-estradiol-3,4-quinone + GSH <=> 4-hydroxy-17beta-estradiol-2-S-glutathione  (mitochondria)
   Genes: MGST1 or GSTO2 or GSTP1 or MGST2 or GSTT2 or GSTZ1 or GSTT2B or GSTM1 or GSTM5 or GSTM3 or MGST3 or GSTO1 or HPGDS or GSTM4 or GSTA4 or GSTA3 or GSTA5 or GSTK1 or GSTM2 or GSTA1 or GSTA2
   Evidence: PMID 12119004, 9380738, 9380738, 12119004, 9380738, 12119004, 9380738, 12119004

45. MAR02107, EC 2.5.1.18
   17beta-estradiol-2,3-quinone + GSH <=> 2-hydroxy-17beta-estradiol-4-S-glutathione  (mitochondria)
   Genes: MGST1 or GSTO2 or GSTP1 or MGST2 or GSTT2 or GSTZ1 or GSTT2B or GSTM1 or GSTM5 or GSTM3 or MGST3 or GSTO1 or HPGDS or GSTM4 or GSTA4 or GSTA3 or GSTA5 or GSTK1 or GSTM2 or GSTA1 or GSTA2
   Evidence: PMID 9705753

46. MAR02111, EC 2.5.1.18
   17beta-estradiol-2,3-quinone + GSH <=> 2-hydroxy-17beta-estradiol-1-S-glutathione  (mitochondria)
   Genes: MGST1 or GSTO2 or GSTP1 or MGST2 or GSTT2 or GSTZ1 or GSTT2B or GSTM1 or GSTM5 or GSTM3 or MGST3 or GSTO1 or HPGDS or GSTM4 or GSTA4 or GSTA3 or GSTA5 or GSTK1 or GSTM2 or GSTA1 or GSTA2
   Evidence: PMID 9380738

47. MAR02070, EC 2.5.1.18
   2-hydroxyestrone-1-S-glutathione <=> estrone-2,3-quinone + GSH  (endoplasmic reticulum)
   Genes: MGST1 or GSTO2 or GSTP1 or MGST2 or GSTT2 or GSTZ1 or GSTT2B or GSTM1 or GSTM5 or GSTM3 or MGST3 or GSTO1 or HPGDS or GSTM4 or GSTA4 or GSTA3 or GSTA5 or GSTK1 or GSTM2 or GSTA1 or GSTA2
   Evidence: PMID 9380738, 12119004, 12119004, 12119004, 12119004, 9380738, 9380738, 9380738

48. MAR02074, EC 2.5.1.18
   2-hydroxyestrone-4-S-glutathione <=> estrone-2,3-quinone + GSH  (endoplasmic reticulum)
   Genes: MGST1 or GSTO2 or GSTP1 or MGST2 or GSTT2 or GSTZ1 or GSTT2B or GSTM1 or GSTM5 or GSTM3 or MGST3 or GSTO1 or HPGDS or GSTM4 or GSTA4 or GSTA3 or GSTA5 or GSTK1 or GSTM2 or GSTA1 or GSTA2
   Evidence: PMID 9380738

49. MAR02085, EC 2.5.1.18
   4-hydroxyestrone-2-S-glutathione <=> estrone-3,4-quinone + GSH  (endoplasmic reticulum)
   Genes: MGST1 or GSTO2 or GSTP1 or MGST2 or GSTT2 or GSTZ1 or GSTT2B or GSTM1 or GSTM5 or GSTM3 or MGST3 or GSTO1 or HPGDS or GSTM4 or GSTA4 or GSTA3 or GSTA5 or GSTK1 or GSTM2 or GSTA1 or GSTA2
   Evidence: PMID 9380738, 12119004, 12119004, 12119004, 9380738, 12119004, 9380738, 9380738

50. MAR02097, EC 2.5.1.18
   17beta-estradiol-3,4-quinone + GSH <=> 4-hydroxy-17beta-estradiol-2-S-glutathione  (endoplasmic reticulum)
   Genes: MGST1 or GSTO2 or GSTP1 or MGST2 or GSTT2 or GSTZ1 or GSTT2B or GSTM1 or GSTM5 or GSTM3 or MGST3 or GSTO1 or HPGDS or GSTM4 or GSTA4 or GSTA3 or GSTA5 or GSTK1 or GSTM2 or GSTA1 or GSTA2
   Evidence: PMID 12119004, 9380738, 9380738, 12119004, 9380738, 12119004, 9380738, 12119004

51. MAR02108, EC 2.5.1.18
   17beta-estradiol-2,3-quinone + GSH <=> 2-hydroxy-17beta-estradiol-4-S-glutathione  (endoplasmic reticulum)
   Genes: MGST1 or GSTO2 or GSTP1 or MGST2 or GSTT2 or GSTZ1 or GSTT2B or GSTM1 or GSTM5 or GSTM3 or MGST3 or GSTO1 or HPGDS or GSTM4 or GSTA4 or GSTA3 or GSTA5 or GSTK1 or GSTM2 or GSTA1 or GSTA2
   Evidence: PMID 9705753

52. MAR02112, EC 2.5.1.18
   17beta-estradiol-2,3-quinone + GSH <=> 2-hydroxy-17beta-estradiol-1-S-glutathione  (endoplasmic reticulum)
   Genes: MGST1 or GSTO2 or GSTP1 or MGST2 or GSTT2 or GSTZ1 or GSTT2B or GSTM1 or GSTM5 or GSTM3 or MGST3 or GSTO1 or HPGDS or GSTM4 or GSTA4 or GSTA3 or GSTA5 or GSTK1 or GSTM2 or GSTA1 or GSTA2
   Evidence: PMID 9380738

53. MAR02071, EC 2.5.1.18
   2-hydroxyestrone-1-S-glutathione <=> estrone-2,3-quinone + GSH  (peroxisome)
   Genes: MGST1 or GSTO2 or GSTP1 or MGST2 or GSTT2 or GSTZ1 or GSTT2B or GSTM1 or GSTM5 or GSTM3 or MGST3 or GSTO1 or HPGDS or GSTM4 or GSTA4 or GSTA3 or GSTA5 or GSTK1 or GSTM2 or GSTA1 or GSTA2
   Evidence: PMID 9380738, 12119004, 12119004, 12119004, 12119004, 9380738, 9380738, 9380738

54. MAR02075, EC 2.5.1.18
   2-hydroxyestrone-4-S-glutathione <=> estrone-2,3-quinone + GSH  (peroxisome)
   Genes: MGST1 or GSTO2 or GSTP1 or MGST2 or GSTT2 or GSTZ1 or GSTT2B or GSTM1 or GSTM5 or GSTM3 or MGST3 or GSTO1 or HPGDS or GSTM4 or GSTA4 or GSTA3 or GSTA5 or GSTK1 or GSTM2 or GSTA1 or GSTA2
   Evidence: PMID 9380738

55. MAR02086, EC 2.5.1.18
   4-hydroxyestrone-2-S-glutathione <=> estrone-3,4-quinone + GSH  (peroxisome)
   Genes: MGST1 or GSTO2 or GSTP1 or MGST2 or GSTT2 or GSTZ1 or GSTT2B or GSTM1 or GSTM5 or GSTM3 or MGST3 or GSTO1 or HPGDS or GSTM4 or GSTA4 or GSTA3 or GSTA5 or GSTK1 or GSTM2 or GSTA1 or GSTA2
   Evidence: PMID 9380738, 12119004, 12119004, 12119004, 9380738, 12119004, 9380738, 9380738

56. MAR02098, EC 2.5.1.18
   17beta-estradiol-3,4-quinone + GSH <=> 4-hydroxy-17beta-estradiol-2-S-glutathione  (peroxisome)
   Genes: MGST1 or GSTO2 or GSTP1 or MGST2 or GSTT2 or GSTZ1 or GSTT2B or GSTM1 or GSTM5 or GSTM3 or MGST3 or GSTO1 or HPGDS or GSTM4 or GSTA4 or GSTA3 or GSTA5 or GSTK1 or GSTM2 or GSTA1 or GSTA2
   Evidence: PMID 12119004, 9380738, 9380738, 12119004, 9380738, 12119004, 9380738, 12119004

57. MAR02109, EC 2.5.1.18
   17beta-estradiol-2,3-quinone + GSH <=> 2-hydroxy-17beta-estradiol-4-S-glutathione  (peroxisome)
   Genes: MGST1 or GSTO2 or GSTP1 or MGST2 or GSTT2 or GSTZ1 or GSTT2B or GSTM1 or GSTM5 or GSTM3 or MGST3 or GSTO1 or HPGDS or GSTM4 or GSTA4 or GSTA3 or GSTA5 or GSTK1 or GSTM2 or GSTA1 or GSTA2
   Evidence: PMID 9705753

58. MAR02113, EC 2.5.1.18
   17beta-estradiol-2,3-quinone + GSH <=> 2-hydroxy-17beta-estradiol-1-S-glutathione  (peroxisome)
   Genes: MGST1 or GSTO2 or GSTP1 or MGST2 or GSTT2 or GSTZ1 or GSTT2B or GSTM1 or GSTM5 or GSTM3 or MGST3 or GSTO1 or HPGDS or GSTM4 or GSTA4 or GSTA3 or GSTA5 or GSTK1 or GSTM2 or GSTA1 or GSTA2
   Evidence: PMID 9380738

59. MAR02089, EC 1.11.1.7, 1.11.1.8, 1.11.2.2
   17beta-estradiol-3,4-semiquinone + 2 H2O <=> 4-hydroxy-17beta-estradiol + H2O2  (lysosome)
   Genes: MPO or TPO or PRDX6 or EPX or LPO

60. MAR02091
   17beta-estradiol-3,4-semiquinone + O2 => 17beta-estradiol-3,4-quinone + O2-  (cytosol)
   Evidence: PMID 9380738, 9380738, 9380738

61. MAR02100, EC 1.11.1.7, 1.11.1.8, 1.11.2.2
   17beta-estradiol-2,3-semiquinone + 2 H2O <=> 2-hydroxyestradiol-17beta + H+ + H2O2  (lysosome)
   Genes: MPO or TPO or PRDX6 or EPX or LPO

62. MAR02102
   17beta-estradiol-2,3-semiquinone + O2 => 17beta-estradiol-2,3-quinone + H+ + O2-  (cytosol)
   Evidence: PMID 9380738, 9380738, 9380738

Genes: CYP3A43, CYP2D6, CYP3A5, CYP2C18, CYP2E1, CYP2J2, CYP19A1, CYP1B1, CYP2C9, CYP2C8, CYP1A1, CYP1A2, CYP4B1, CYP2U1, CYP3A4, CYP3A7, CYP2C19, CYP2S1, CYP4F11, CYP4Z1, CYP4F12, CYP4X1, CYP4F8, CYP2B6, CYP2F1, CYP2A13, CYP2A7, CYP2A6, CYP3A7-CYP3A51P, HSD17B6, HSD17B2, HSD17B1, HSD17B7, HSD17B12, HSD17B11, HSD17B8, SULT1E1, SULT1A1, SULT1A3, ARSD, STS, ARSL, COMT, LRRC51, TOMT, MPO, TPO, PRDX6, EPX, LPO, MGST1, GSTO2, GSTP1, MGST2, GSTT2, GSTZ1, GSTT2B, GSTM1, GSTM5, GSTM3, MGST3, GSTO1, HPGDS, GSTM4, GSTA4, GSTA3, GSTA5, GSTK1, GSTM2, GSTA1, GSTA2